One subsystem of 1496.5986.PATRIC.KEGGprot.bhi (csbl/cdifficile_diet_interactions), a genome-scale metabolic model of an organism or community that the file does not name: 14 reactions and 21 genes.
The model file names no subsystems; reactions are grouped by the subsystem or pathway that their identifiers have in BiGG, VMH, KEGG or MetaCyc, so a group may be only a fragment of its pathway.
Gene identifiers with a prefix, such as abi:Aboo_1291, appear to be sequence matches in KEGG and can belong to other species.

reaction | equation | compartment | EC | gene rule | PMID
4-imidazolone-5-propanoate amidohydrolase | 4-Imidazolone-5-propanoate + H2O → N-Formimino-L-glutamate | cytosol | 3.5.2.7 | abi:Aboo_1291 or tpk:JO40_03860 | -
5-Formiminotetrahydrofolate:L-glutamate N-formiminotransferase | 5-Formiminotetrahydrofolate + L-Glutamate ⇌ Tetrahydrofolate + N-Formimino-L-glutamate | cytosol | 2.1.2.5 | bbau:AEM51_01765 | -
Imidazole acetaldehyde:NAD+ oxidoreductase | Imidazole acetaldehyde + H2O + NAD ⇌ 4-Imidazoleacetate + NADH + 2 H+ | cytosol | 1.2.1.3 | cdf:CD630_22060 | -
Phosphoribosyladenosine Triphosphate:Pyrophosphate Phosphoribosyltransferase | ATP + PRPP → Phosphoribosyl-ATP + PPi + H+ | cytosol | 2.4.2.17 | cdf:CD630_15480 or cdc:CD196_1419 | -
Phosphoribosyl-Atp Pyrophosphatase | H2O + Phosphoribosyl-ATP → Phosphoribosyl-AMP + PPi + 2 H+ | cytosol | 3.6.1.31 | cdf:CD630_15540 | -
1-(5-phospho-D-ribosyl)-AMP 1,6-hydrolase | H2O + Phosphoribosyl-AMP ⇌ phosphoribosylformiminoaicar-phosphate | cytosol | 3.5.4.19 | cdf:CD630_15540 | -
1-(5-Phosphoribosyl)-5-[(5-Phosphoribosylamino)Methylideneamino]Imidazole-4-Carboxamide Ketol-Isomerase | phosphoribosylformiminoaicar-phosphate ⇌ phosphoribulosylformimino-AICAR-phosphate | cytosol | 5.3.1.16 | cdf:CD630_15520 | -
GLUTAMIDOTRANS-RXN | L-Glutamine + phosphoribulosylformimino-AICAR-phosphate → D-erythro-imidazol-glycerol-phosphate + L-Glutamate + H+ + AICAR | cytosol | 2.4.2.-, 4.1.3.-, 4.3.2.10 | cdf:CD630_15530 or cdf:CD630_15510 | -
5-Amino-2-oxopentanoate:2-oxoglutarate aminotransferase | imidazole acetol-phosphate + L-Glutamate ⇌ 2-Oxoglutarate + L-histidinol-phosphate | cytosol | 2.6.1.9 | cdf:CD630_15490 or cdf:CD630_22000 or tep:TepRe1_2041 | -
HISTIDPHOS-RXN | L-histidinol-phosphate + H2O → L-Histidinol + Phosphate | cytosol | 3.1.3.15 | cdf:CD630_07370 or pste:PSTEL_21570 or meku:HUW50_06775 or ert:EUR_24750 or cdf:CD630_10690 or cdf:CD630_21910 | -
Histidinol dehydrogenase | NAD + L-Histidinol ⇌ NADH + H+ + L-Histidinal | cytosol | 1.1.1.23 | cdf:CD630_15820 | -
Histidinal dehydrogenase | L-Histidinal + H2O + NAD ⇌ L-Histidine + NADH + 2 H+ | cytosol | 1.1.1.23 | cdf:CD630_15820 | -
D-erythro-1-(Imidazol-4-yl)glycerol 3-phosphate hydro-lyase | D-erythro-imidazol-glycerol-phosphate → H2O + imidazole acetol-phosphate | cytosol | 4.2.1.19 | cdf:CD630_15500 | -
4,5-Dihydro-4-oxo-5-imidazolepropanoate hydro-lyase | 4-Imidazolone-5-propanoate ⇌ H2O + Urocanate | cytosol | 4.2.1.49 | - | -

Genes: cdf:CD630_15520, cdf:CD630_07370, pste:PSTEL_21570, meku:HUW50_06775, ert:EUR_24750, cdf:CD630_10690, cdf:CD630_21910, abi:Aboo_1291, tpk:JO40_03860, cdf:CD630_15820, bbau:AEM51_01765, cdf:CD630_22060, cdf:CD630_15530, cdf:CD630_15510, cdf:CD630_15490, cdf:CD630_22000, tep:TepRe1_2041, cdf:CD630_15480, cdc:CD196_1419, cdf:CD630_15500, cdf:CD630_15540

Subsystem: Histidine metabolism